Lactobacillus plantarum strain UC8491 (Tjmoutinho/Lactobacillus): Porphyrin and chlorophyll metabolism
Organism: Lactiplantibacillus plantarum
17 reactions and 4 genes.
The model file names no subsystems; reactions are grouped by the subsystem or pathway that their identifiers have in BiGG, VMH, KEGG or MetaCyc, so a group may be only a fragment of its pathway.

- ATP + L-Glutamate + tRNA-Glu → PPi + AMP + H+ + L-Glutamyl-tRNA-Glu in the cytosol. L-Glutamate:tRNA(Glu) ligase (AMP-forming) (EC 6.1.1.17, 6.1.1.24), encoded by 1590_._262_._peg_._297.
- 2 H+ + Cobalt-precorrin 8 ⇌ Cobyrinate in the cytosol. precorrin-8X methylmutase (EC 5.4.1.2, 5.4.99.60), encoded by 1590_._262_._peg_._2297.
- 3 H+ + Precorrin 8 ⇌ Hydrogenobyrinate in the cytosol. Precorrin 8X 11,12-methylmutase (EC 5.4.1.2, 5.4.99.61), encoded by 1590_._262_._peg_._2297.
- Protoporphyrin + Fe2+ ⇌ Heme + 2 H+ in the cytosol. protoheme ferro-lyase (protoporphyrin-forming) (EC 4.99.1.1), encoded by 1590_._262_._peg_._1708.
- Nicotinate ribonucleotide + Dimethylbenzimidazole → H+ + Niacin + alpha-Ribazole 5'-phosphate in the cytosol. Nicotinate-nucleotide:dimethylbenzimidazole phospho-D-ribosyltransferase (EC 2.4.2.21), no gene assigned.
- H2O + alpha-Ribazole 5'-phosphate → Phosphate + alpha-Ribazole in the cytosol. alpha-ribazole 5-phosphate phosphatase (EC 3.1.3.73), no gene assigned.
- alpha-Ribazole + Adenosylcobinamide-GDP → H+ + GMP + Calomide in the cytosol. Adenosylcobalamin 5'-phosphate synthase (EC 2.7.8.26), no gene assigned.
- ATP + H+ + Cobinamide → Triphosphate + Adenosyl cobinamide in the cytosol. ATP:cobinamide Cobeta-adenosyltransferase (EC 2.5.1.17), no gene assigned.
- ATP + Adenosyl cobinamide ⇌ ADP + H+ + Adenosyl cobinamide phosphate in the cytosol. Adenosyl cobinamide kinase (EC 2.7.1.156), encoded by 1590_._262_._peg_._2937.
- GTP + Adenosyl cobinamide ⇌ GDP + H+ + Adenosyl cobinamide phosphate in the cytosol. rxn04413 (EC 2.7.1.156), encoded by 1590_._262_._peg_._2937.
- GTP + Adenosyl cobinamide phosphate → PPi + H+ + Adenosylcobinamide-GDP in the cytosol. Adenosyl cobinamide phosphate guanyltransferase (EC 2.7.7.62), no gene assigned.
- 6 H2O + 2 Protoporphyrin → 3 O2 + 2 ProtoporphyrinogenIX in the cytosol. Protoporphyrinogen-IX:oxygen oxidoreductase (EC 1.3.3.4), no gene assigned.
- 2 H2O + 2 CO2 + ProtoporphyrinogenIX → O2 + 2 H+ + CoproporphyrinogenIII in the cytosol. Coproporphyrinogen:oxygen oxidoreductase(decarboxylating) (EC 1.3.3.3), no gene assigned.
- 4 CO2 + CoproporphyrinogenIII → 4 H+ + UroporphyrinogenIII in the cytosol. Uroporphyrinogen-III carboxy-lyase (EC 4.1.1.37), no gene assigned.
- 2 S-Adenosyl-L-methionine + UroporphyrinogenIII → 2 S-Adenosyl-homocysteine + H+ + Precorrin 2 in the cytosol. S-Adenosyl-L-methionine:uroporphyrin-III C-methyltransferase (EC 2.1.1.107), no gene assigned.
- NAD + Precorrin 2 → NADH + 2 H+ + Sirohydrochlorin in the cytosol. S-Adenosyl-L-methionine:uroporphyrin-III C-methyltransferase (EC 1.3.1.76), no gene assigned.
- Sirohydrochlorin + Fe2+ → 2 H+ + Siroheme in the cytosol. S-Adenosyl-L-methionine:uroporphyrin-III C-methyltransferase (EC 4.99.1.4), no gene assigned.

Genes: 1590_._262_._peg_._297, 1590_._262_._peg_._2937, 1590_._262_._peg_._2297, 1590_._262_._peg_._1708